AGORA 1.03 Enterococcus casseliflavus ATCC 12755: Nucleotide salvage pathway
Organism: Enterococcus casseliflavus ATCC 12755
3 reactions and 2 genes.

1. Guanine Phosphoribosyltransferase (GUAPRT), EC 2.4.2.22, 2.4.2.7, 2.4.2.8
   Guanine + 5-Phospho-alpha-D-ribose 1-diphosphate => GMP + Diphosphate  (cytosol)
   Genes: g.3600.peg.2137

2. Hypoxanthine Phosphoribosyltransferase (Hypoxanthine) (HXPRT), EC 2.4.2.8
   Hypoxanthine + 5-Phospho-alpha-D-ribose 1-diphosphate => IMP + Diphosphate  (cytosol)
   Genes: g.3600.peg.2137

3. uracil phosphoribosyltransferase (UPPRT), EC 2.4.2.9
   5-Phospho-alpha-D-ribose 1-diphosphate + uracil => Diphosphate + UMP  (cytosol)
   Genes: g.3600.peg.196 and g.3600.peg.196

Genes: g.3600.peg.2137, g.3600.peg.196